Cardiolipin Biosynthesis CL(20:4(5Z,8Z,11Z,14Z)/18:0/18:0/18:4(6Z,9Z,12Z,15Z)) (SMP0238584)

Organism: Homo sapiens
Category: Metabolite Pathway / Metabolic

Description:
Cardiolipin (CL) is an important component of the inner mitochondrial membrane where it constitutes about 20% of the total lipid composition. It is essential for the optimal function of numerous enzymes that are involved in mitochondrial energy metabolism (Wikipedia). Cardiolipin biosynthesis occurs mainly in the mitochondria, but there also exists an alternative synthesis route for CDP-diacylglycerol that takes place in the endoplasmic reticulum. This second route may supplement this pathway. All membrane-localized enzymes are coloured dark green in the image. First, dihydroxyacetone phosphate (or glycerone phosphate) from glycolysis is used by the cytosolic enzyme glycerol-3-phosphate dehydrogenase [NAD(+)] to synthesize sn-glycerol 3-phosphate. Second, the mitochondrial outer membrane enzyme glycerol-3-phosphate acyltransferase esterifies an acyl-group to the sn-1 position of sn-glycerol 3-phosphate to form 1-acyl-sn-glycerol 3-phosphate (lysophosphatidic acid or LPA). Third, the enzyme 1-acyl-sn-glycerol-3-phosphate acyltransferase converts LPA into phosphatidic acid (PA or 1,2-diacyl-sn-glycerol 3-phosphate) by esterifying an acyl-group to the sn-2 position of the glycerol backbone. PA is then transferred to the inner mitochondrial membrane to continue cardiolipin synthesis. Fourth, magnesium-dependent phosphatidate cytidylyltransferase catalyzes the conversion of PA into CDP-diacylglycerol. Fifth, CDP-diacylglycerol--glycerol-3-phosphate 3-phosphatidyltransferase synthesizes phosphatidylglycerophosphate (PGP). Sixth, phosphatidylglycerophosphatase and protein-tyrosine phosphatase dephosphorylates PGP to form phosphatidylglycerol (PG). Last, cardiolipin synthase catalyzes the synthesis of cardiolipin by transferring a phosphatidyl group from a second CDP-diacylglycerol to PG. It requires a divalent metal cation cofactor.

Reactions among these elements:
1. Dihydroxyacetone phosphate + NADH => Glycerol 3-phosphate + NAD; catalysed by Glycerol-3-phosphate dehydrogenase [NAD(+)], cytoplasmic (GPD1)
2. Arachidonyl-CoA + Glycerol 3-phosphate => Coenzyme A + LysoPA(20:4(5Z,8Z,11Z,14Z)/0:0); catalysed by Glycerol-3-phosphate acyltransferase (GPAM)
3. LysoPA(20:4(5Z,8Z,11Z,14Z)/0:0) + Stearoyl-CoA => PA(20:4(5Z,8Z,11Z,14Z)/18:0) + Coenzyme A; catalysed by 1-Acyl-sn-glycerol-3-phosphate acyltransferase epsilon (AGPAT5)
4. Cytidine triphosphate + PA(20:4(5Z,8Z,11Z,14Z)/18:0) => Pyrophosphate + CDP-DG(20:4(5Z,8Z,11Z,14Z)/18:0); catalysed by Phosphatidate cytidylyltransferase 2 (CDS2)
5. CDP-DG(20:4(5Z,8Z,11Z,14Z)/18:0) + Glycerol 3-phosphate => PGP(20:4(5Z,8Z,11Z,14Z)/18:0) + Cytidine monophosphate; catalysed by CDP-diacylglycerol--glycerol-3-phosphate 3-phosphatidyltransferase, mitochondrial (PGS1)

Proteins:
Glycerol-3-phosphate dehydrogenase [NAD(+)], cytoplasmic (GPD1, P21695); 1-Acyl-sn-glycerol-3-phosphate acyltransferase epsilon (AGPAT5, Q9NUQ2); Phosphatidate cytidylyltransferase 2 (CDS2, O95674); CDP-diacylglycerol--glycerol-3-phosphate 3-phosphatidyltransferase, mitochondrial (PGS1, Q32NB8); Phosphatidylglycerophosphatase and protein-tyrosine phosphatase 1 (PTPMT1, Q8WUK0); Cardiolipin synthase (CRLS1, Q9UJA2); Glycerol-3-phosphate acyltransferase

Genes in the diagram:
GPAM

Metabolites:
Arachidonyl-CoA; CDP-DG(20:4(5Z,8Z,11Z,14Z)/18:0); Coenzyme A; Cytidine monophosphate; Cytidine triphosphate; Dihydroxyacetone phosphate; Glycerol 3-phosphate; Hydrogen Ion; LysoPA(20:4(5Z,8Z,11Z,14Z)/0:0); NAD; NADH; PA(20:4(5Z,8Z,11Z,14Z)/18:0); PG(16:0/16:0); PGP(20:4(5Z,8Z,11Z,14Z)/18:0); Phosphate; Pyrophosphate; Stearoyl-CoA; Water

References:
PMID 16678169, PMID 21173190, PMID 22409430, PMID 16460752, PMID 24549054, PMID 7772607, PMID 14702039, PMID 17974005